Nucleotide interconversion in Mus musculus
Subsystem of iMM_madrid (HelikarLab/COMO), a genome-scale metabolic model of Mus musculus. It holds 165 reactions and 114 genes.

reaction | equation | compartment | EC | gene rule | PMID
Adenylate kinase  mitochondrial | ATP + AMP ⇌ 2 ADP | mitochondrion | 2.7.4.3 | Ak4 or Ak2 | -
Adenylate cyclase | ATP → Diphosphate + 3,5-Cyclic Adenosine Monophosphate | cytosol | 4.6.1.1 | Adcy6 or Adcy10 or Adcy3 or Adcy8 or Adcy2 or Adcy7 or Adcy1 or Adcy4 or Adcy9 or Adcy5 | -
3',5'-cyclic-nucleotide phosphodiesterase | H2O + 3,5-Cyclic Adenosine Monophosphate → H+ + AMP | cytosol | 3.1.4.17, 3.1.4.53 | Pde3a or Pde4b or Pde8a or Pde1b or Pde7a or Pde4c or Pde1c or Pde4d or Pde1a or Pde3b or Pde10a or Pde4a or Pde2a or Pde7b or Pde11a or Pde8b | -
Adenosine kinase, mitochondria | ATP + Adenosine → H+ + ADP + AMP | mitochondrion | 2.7.1.20, 2.7.1.74 | - | -
ADPmannose diphosphatase | H2O + Adenosine-5'-Diphosphate-D-Mannose → 2 H+ + AMP + D-Mannose 1-Phosphate | cytosol | 3.6.1.21 | Nudt5 | -
Adenosine monophosphate deaminase | H2O + H+ + AMP → Ammonium + Inosine-5'-Monophosphate | cytosol | 3.5.4.17, 3.5.4.6 | Ampd2 or Ampd1 or Ampd3 | -
GMP reductase | 2 H+ + NADPH + Guanosine-5'-Monophosphate ⇌ Ammonium + NADP+ + Inosine-5'-Monophosphate | cytosol | 1.7.1.7 | Gmpr or Gmpr2 | -
Adenylosuccinate synthase | L-Aspartate + GTP + Inosine-5'-Monophosphate → 2 H+ + Orthophosphate + GDP + N6-(1,2-Dicarboxyethyl)-Adenosine Monophosphate | cytosol | 6.3.4.4 | Adss2 or Adss1 | -
Adenylsuccinate lyase | N6-(1,2-Dicarboxyethyl)-Adenosine Monophosphate → AMP + Fumarate | cytosol | 4.3.2.2 | Adsl | -
Adentylate kinase (GTP) | AMP + GTP ⇌ ADP + GDP | cytosol | 2.7.4.10, 2.7.4.4 | Ak5 | -
Cytidylate kinase (CMP)(GTP) | GTP + Cytidine 5'-Monophosphate ⇌ GDP + Cytidine-5'-DIphosphate | cytosol | - | Ak5 | -
Cytidylate kinase (CMP,dGTP) | Cytidine 5'-Monophosphate + Deoxyguanosine-5'-Triphosphate ⇌ Cytidine-5'-DIphosphate + Deoxyguanosine-5'-Diphosphate | cytosol | - | Cmpk1 | -
Adenylate kinase | Cytidine-5'-Triphosphate + Deoxycytidylic Acid ⇌ Cytidine-5'-DIphosphate + Deoxycytidine-5'-Diphosphate | cytosol | - | Cmpk1 | -
Adenylate kinase | Cytidine 5'-Monophosphate + Cytidine-5'-Triphosphate ⇌ 2 Cytidine-5'-DIphosphate | cytosol | - | Cmpk1 | -
Cytidylate kinase (CMP,UTP) | Cytidine 5'-Monophosphate + Uridine-5'-TrIphosphate ⇌ Uridine Diphosphate + Cytidine-5'-DIphosphate | cytosol | - | Cmpk1 | -
Cytidylate kinase (CMP,dATP) | Deoxyadenosine Triphosphate + Cytidine 5'-Monophosphate ⇌ Deoxyadenosine Diphosphate + Cytidine-5'-DIphosphate | cytosol | - | Cmpk1 | -
Cytidylate kinase (CMP,dCTP) | Cytidine 5'-Monophosphate + Deoxycytidine-5'-Triphosphate ⇌ Cytidine-5'-DIphosphate + Deoxycytidine-5'-Diphosphate | cytosol | - | Cmpk1 | -
UMP kinase (CTP) | Cytidine-5'-Triphosphate + Uridine-5'-Monophosphate ⇌ Uridine Diphosphate + Cytidine-5'-DIphosphate | cytosol | - | Cmpk1 | -
Nucleoside-diphosphate kinase (ATP:CDP) | ATP + Cytidine-5'-DIphosphate ⇌ ADP + Cytidine-5'-Triphosphate | cytosol | 2.7.4.6 | Nme3 or (Nme2 and Nme1) or Nme6 or Nme7 | -
Ribonucleoside triphosphate reductase  CTP | Cytidine-5'-Triphosphate + Reduced Thioredoxin ⇌ H2O + Deoxycytidine-5'-Triphosphate + Oxidized Thioredoxin | cytosol | 1.17.4.2 | Rrm2b and Rrm1 and Rrm2 | -
Cytidylate kinase (dCMP,dCTP) | Deoxycytidylic Acid + Deoxycytidine-5'-Triphosphate ⇌ 2 Deoxycytidine-5'-Diphosphate | cytosol | - | Cmpk1 | -
Cytidylate kinase (dCMP,dGTP) | Deoxyguanosine-5'-Triphosphate + Deoxycytidylic Acid ⇌ Deoxyguanosine-5'-Diphosphate + Deoxycytidine-5'-Diphosphate | cytosol | - | Cmpk1 | -
Cytidylate kinase (dCMP,dATP) | Deoxyadenosine Triphosphate + Deoxycytidylic Acid ⇌ Deoxyadenosine Diphosphate + Deoxycytidine-5'-Diphosphate | cytosol | - | Cmpk1 | -
Adenylate kinase (d form) | Deoxyadenosine Monophosphate + Deoxyadenosine Triphosphate ⇌ 2 Deoxyadenosine Diphosphate | cytosol | - | Ak5 | -
UMP kinase (dATP) | Deoxyadenosine Triphosphate + Uridine-5'-Monophosphate ⇌ Uridine Diphosphate + Deoxyadenosine Diphosphate | cytosol | - | Cmpk1 | -
Nucleoside-diphosphate kinase (ATP:dADP) | ATP + Deoxyadenosine Diphosphate ⇌ ADP + Deoxyadenosine Triphosphate | cytosol | 2.7.4.6 | Nme3 or (Nme2 and Nme1) or Nme6 or Nme7 | -
Ribonucleoside triphosphate reductase  ATP | H2O + Deoxyadenosine Triphosphate + Oxidized Thioredoxin → ATP + Reduced Thioredoxin | cytosol | 1.17.4.2 | Rrm2b and Rrm1 and Rrm2 | -
Ribonucleoside triphosphate reductase  GTP | GTP + Reduced Thioredoxin ⇌ H2O + Deoxyguanosine-5'-Triphosphate + Oxidized Thioredoxin | cytosol | 1.17.4.2 | Rrm2b and Rrm1 and Rrm2 | -
UMP kinase (dGTP) | Deoxyguanosine-5'-Triphosphate + Uridine-5'-Monophosphate ⇌ Uridine Diphosphate + Deoxyguanosine-5'-Diphosphate | cytosol | - | Cmpk1 | -
Deoxyguanylate kinase (dGMP:ATP) | ATP + Dgmp ⇌ ADP + Deoxyguanosine-5'-Diphosphate | cytosol | 2.7.4.12, 2.7.4.13, 2.7.4.8 | Guk1 | -
Nucleoside-diphosphate kinase (ATP:dGDP) | ATP + Deoxyguanosine-5'-Diphosphate ⇌ ADP + Deoxyguanosine-5'-Triphosphate | cytosol | 2.7.4.6 | Nme3 or (Nme2 and Nme1) or Nme6 or Nme7 | -
Cytidylate kinase (dCMP,UTP) | Deoxycytidylic Acid + Uridine-5'-TrIphosphate ⇌ Uridine Diphosphate + Deoxycytidine-5'-Diphosphate | cytosol | - | Cmpk1 | -
Cytidylate kinase (dCMP)(GTP) | GTP + Deoxycytidylic Acid ⇌ GDP + Deoxycytidine-5'-Diphosphate | cytosol | - | Ak5 | -
Nucleoside-diphosphatase (dCDP) | H2O + Deoxycytidine-5'-Diphosphate → H+ + Orthophosphate + Deoxycytidylic Acid | cytosol | 3.6.1.12, 3.6.1.6 | Dctpp1 | -
Cytidylate kinase (dCMP) | ATP + Deoxycytidylic Acid ⇌ ADP + Deoxycytidine-5'-Diphosphate | cytosol | 2.7.4.13, 2.7.4.14, 2.7.4.25 | Cmpk1 | -
UMP kinase (dCTP) | Deoxycytidine-5'-Triphosphate + Uridine-5'-Monophosphate ⇌ Uridine Diphosphate + Deoxycytidine-5'-Diphosphate | cytosol | - | Cmpk1 | -
Nucleoside-diphosphate kinase (ATP:dCDP) | ATP + Deoxycytidine-5'-Diphosphate ⇌ ADP + Deoxycytidine-5'-Triphosphate | cytosol | 2.7.4.6 | Nme3 or (Nme2 and Nme1) or Nme6 or Nme7 | -
UMP kinase (UTP) | Uridine-5'-TrIphosphate + Uridine-5'-Monophosphate ⇌ 2 Uridine Diphosphate | cytosol | - | Cmpk1 | -
UMP kinase (GTP) | GTP + Uridine-5'-Monophosphate ⇌ Uridine Diphosphate + GDP | cytosol | - | Cmpk1 | -
Guanylate kinase (GMP:ATP) | ATP + Guanosine-5'-Monophosphate ⇌ ADP + GDP | cytosol | 2.7.4.8 | Guk1 | -
Nucleoside-diphosphate kinase (ATP:GDP) | ATP + GDP ⇌ ADP + GTP | cytosol | 2.7.4.6 | Nme3 or (Nme2 and Nme1) or Nme6 or Nme7 | -
Guanylate cyclase | GTP → 3,5-Cyclic Guanosine Monophosphate + Diphosphate | cytosol | 4.6.1.1, 4.6.1.2 | (Gucy1a2 and Gucy1b1) or Npr2 or Gucy2f or Gucy2c or Npr1 or Gucy2e or (Gucy1a1 and Gucy1b1) | -
3',5'-cyclic-nucleotide phosphodiesterase | H2O + 3,5-Cyclic Guanosine Monophosphate → H+ + Guanosine-5'-Monophosphate | cytosol | 3.1.4.17, 3.1.4.35 | Pde3a or Pde6c or Pde9a or Pde11a or Pde1a or Pde5a or Pde10a or (Pde6a and Pde6b and Pde6h) or Pde3b or Pde1c or Pde2a or Pde1b or (Pde6a and Pde6c and Pde6b and Pde6d and Pde6g) | -
5'-nucleotidase (GMP) | H2O + Guanosine-5'-Monophosphate → Orthophosphate + Guanosine | cytosol | 3.1.3.5 | Nt5c2 or Nt5c1a or Nt5c3 or Nt5e or Nt5c1b | -
Guanosine aminohydrolase EC:3.5.4.15 | H2O + H+ + Guanosine ⇌ Ammonium + Xanthosine | cytosol | 3.5.4.15 | - | -
Purine-nucleoside phosphorylase (Xanthosine) | Orthophosphate + Xanthosine ⇌ Xanthine + Alpha-D-Ribose 1-Phosphate | cytosol | 2.4.2.-, 2.4.2.1 | Pnp2 or Pnp | -
Purine-nucleoside phosphorylase (Adenosine) | Orthophosphate + Adenosine ⇌ Adenine + Alpha-D-Ribose 1-Phosphate | cytosol | 2.4.2.1 | Pnp2 or Pnp | -
Hypoxanthine dehydrogenase | H2O + NAD+ + Hypoxanthine ⇌ H+ + NADH + Xanthine | cytosol | 1.17.1.4 | Xdh | -
Ribonucleoside-diphosphate reductase (GDP) | GDP + Reduced Thioredoxin → H2O + Deoxyguanosine-5'-Diphosphate + Oxidized Thioredoxin | cytosol | 1.17.4.1 | (Rrm1 and Rrm2) or Rrm2b | -
Thioredoxin reductase (NADPH) | H+ + NADPH + Oxidized Thioredoxin → NADP+ + Reduced Thioredoxin | cytosol | 1.6.4.5, 1.8.1.9 | Txnrd1 | -
Ribonucleoside triphosphate reductase  UTP | Uridine-5'-TrIphosphate + Reduced Thioredoxin ⇌ H2O + Deoxyuridine-5'-Triphosphate + Oxidized Thioredoxin | cytosol | 1.17.4.2 | Rrm2b and Rrm1 and Rrm2 | -
DUTP:cytidine 5'-phosphotransferase | Cytidine + Deoxyuridine-5'-Triphosphate ⇌ H+ + Cytidine 5'-Monophosphate + Deoxyuridine-5'-Diphosphate | cytosol | 2.7.1.48 | Uck1 or Uck2 | -
Cytidylate kinase (CMP) | ATP + Cytidine 5'-Monophosphate ⇌ ADP + Cytidine-5'-DIphosphate | cytosol | 2.7.4.14, 2.7.4.25 | Cmpk1 | -
Ribonucleoside-diphosphate reductase (CDP) | Cytidine-5'-DIphosphate + Reduced Thioredoxin → H2O + Deoxycytidine-5'-Diphosphate + Oxidized Thioredoxin | cytosol | 1.17.4.1 | (Rrm1 and Rrm2) or Rrm2b | -
Nucleoside-diphosphatase (dUDP) | H2O + Deoxyuridine-5'-Diphosphate → H+ + Orthophosphate + Deoxyuridine-5'-Monophosphate | cytosol | 3.6.1.23 | Dtymk | -
Uridylate kinase (dUMP) | ATP + Deoxyuridine-5'-Monophosphate ⇌ ADP + Deoxyuridine-5'-Diphosphate | cytosol | 2.7.4.13, 2.7.4.4, 2.7.4.9 | - | -
DUTP:uridine 5'-phosphotransferase | Uridine + Deoxyuridine-5'-Triphosphate ⇌ H+ + Deoxyuridine-5'-Diphosphate + Uridine-5'-Monophosphate | cytosol | 2.7.1.48 | Uck1 or Uck2 or Uckl1 | -
Nucleoside-diphosphate kinase (ATP:dUDP) | ATP + Deoxyuridine-5'-Diphosphate ⇌ ADP + Deoxyuridine-5'-Triphosphate | cytosol | 2.7.4.6 | Nme3 or (Nme2 and Nme1) or Nme6 or Nme7 | -
UMP kinase | ATP + Uridine-5'-Monophosphate ⇌ ADP + Uridine Diphosphate | cytosol | 2.7.4.14, 2.7.4.22, 2.7.4.4 | Cmpk1 | -
Nucleoside-diphosphate kinase (ATP:UDP) | ATP + Uridine Diphosphate ⇌ ADP + Uridine-5'-TrIphosphate | cytosol | 2.7.4.6 | Nme3 or (Nme2 and Nme1) or Nme6 or Nme7 | -
CTP synthase  NH3 | Ammonium + ATP + Uridine-5'-TrIphosphate → ADP + 2 H+ + Orthophosphate + Cytidine-5'-Triphosphate | cytosol | 6.3.4.2 | Ctps1 or Ctps2 | -
Ribonucleoside-diphosphate reductase (UDP) | Uridine Diphosphate + Reduced Thioredoxin → H2O + Deoxyuridine-5'-Diphosphate + Oxidized Thioredoxin | cytosol | 1.17.4.1 | (Rrm1 and Rrm2) or Rrm2b | -
Thymidylate synthase | 5,10-Methylenetetrahydrofolate + Deoxyuridine-5'-Monophosphate → 7,8-Dihydrofolate + Deoxythymidine-5'-Phosphate | cytosol | 2.1.1.45 | Tyms | -
DTMP kinase | ATP + Deoxythymidine-5'-Phosphate → ADP + Deoxythymidine-5'-Diphosphate | cytosol | 2.7.4.12, 2.7.4.13, 2.7.4.9 | Dtymk | -
Nucleoside-diphosphate kinase (ATP:dTDP) | ATP + Deoxythymidine-5'-Diphosphate ⇌ ADP + Deoxythymidine-5'-Triphosphate | cytosol | 2.7.4.6 | Nme3 or (Nme2 and Nme1) or Nme6 or Nme7 | -
Ribonucleoside-diphosphate reductase (ADP) | ADP + Reduced Thioredoxin → H2O + Deoxyadenosine Diphosphate + Oxidized Thioredoxin | cytosol | 1.17.4.1 | (Rrm1 and Rrm2) or Rrm2b | -
Deoxyadenylate kinase | ATP + Deoxyadenosine Monophosphate ⇌ ADP + Deoxyadenosine Diphosphate | cytosol | 2.7.4.11, 2.7.4.13, 2.7.4.3 | Ak2 or Ak1 or Ak7 or Ak5 or Ak4 | -
IMP dehydrogenase | H2O + NAD+ + Inosine-5'-Monophosphate → H+ + NADH + Xanthylic Acid | cytosol | 1.1.1.205 | Impdh1 or Impdh2 | -
GMP synthase | H2O + ATP + L-Glutamine + Xanthylic Acid → 2 H+ + L-Glutamate + AMP + Diphosphate + Guanosine-5'-Monophosphate | cytosol | 6.3.5.2 | Gmps | -
5'-nucleotidase (XMP) | H2O + Xanthylic Acid → Orthophosphate + Xanthosine | cytosol | 3.1.3.5 | Nt5c2 or Nt5c or Nt5c1b or Nt5c1a or Nt5c3 or Nt5e | -
ATP diphosphohydrolase | 2 H2O + ATP → 2 H+ + AMP + 2 Orthophosphate | extracellular space | 3.6.1.5 | Entpd2 or Entpd1 or Entpd3 or Entpd6 or Entpd5 | -
ATP diphosphohydrolase | H2O + ADP → H+ + AMP + Orthophosphate | extracellular space | 3.1.3.2, 3.6.1.15, 3.6.1.5, 3.6.1.53, 3.6.1.9 | Entpd2 or Entpd1 or Entpd3 or Entpd6 or Entpd5 or Entpd8 | -
ATP:cytidine 5'-phosphotransferase | ATP + Cytidine → ADP + H+ + Cytidine 5'-Monophosphate | cytosol | 2.7.1.213, 2.7.1.48 | Uck2 or Uck1 | -
Cytidine kinase (ATP), mitochondrial | ATP + Cytidine → H+ + ADP + Cytidine 5'-Monophosphate | mitochondrion | 2.7.1.213, 2.7.1.48 | - | -
Cytidylate kinase (CMP),mitochondrial | ATP + Cytidine 5'-Monophosphate ⇌ ADP + Cytidine-5'-DIphosphate | mitochondrion | 2.7.4.14, 2.7.4.25 | Cmpk2 | -
ATP:CDP phosphotransferase, mitochondria | ATP + Cytidine-5'-DIphosphate ⇌ ADP + Cytidine-5'-Triphosphate | mitochondrion | 2.7.4.6 | Nme4 or Nme6 | -
Cytidine deaminase, nuclear | H2O + Cytidine + H+ → Ammonium + Uridine | nucleus | 3.5.4.5 | Aicda | -
Cytidylate kinase (CMP),nuclear | ATP + Cytidine 5'-Monophosphate ⇌ Cytidine-5'-DIphosphate + ADP | nucleus | 2.7.4.14, 2.7.4.25 | Cmpk1 | -
Cytidylate kinase (CMP,dGTP),nuclear | Cytidine 5'-Monophosphate + Deoxyguanosine-5'-Triphosphate ⇌ Cytidine-5'-DIphosphate + Deoxyguanosine-5'-Diphosphate | nucleus | - | Cmpk1 | -
Cytidylate kinase (dCMP,CTP),nuclear | Cytidine-5'-Triphosphate + Deoxycytidylic Acid ⇌ Cytidine-5'-DIphosphate + Deoxycytidine-5'-Diphosphate | nucleus | - | Cmpk1 | -
Cytidylate kinase (CMP),nuclear | Cytidine 5'-Monophosphate + GTP ⇌ Cytidine-5'-DIphosphate + GDP | nucleus | - | Cmpk1 | -
Cytidylate kinase (CMP,CTP),nuclear | Cytidine-5'-Triphosphate + Cytidine 5'-Monophosphate ⇌ 2 Cytidine-5'-DIphosphate | nucleus | - | Cmpk1 | -
Cytidylate kinase (CMP,UTP),nuclear | Cytidine 5'-Monophosphate + Uridine-5'-TrIphosphate ⇌ Cytidine-5'-DIphosphate + Uridine Diphosphate | nucleus | - | Cmpk1 | -
Cytidylate kinase (CMP,dATP),nuclear | Cytidine 5'-Monophosphate + Deoxyadenosine Triphosphate ⇌ Cytidine-5'-DIphosphate + Deoxyadenosine Diphosphate | nucleus | - | Cmpk1 | -
Cytidylate kinase (CMP,dCTP),nuclear | Cytidine 5'-Monophosphate + Deoxycytidine-5'-Triphosphate ⇌ Cytidine-5'-DIphosphate + Deoxycytidine-5'-Diphosphate | nucleus | - | Cmpk1 | -
Nucleoside-diphosphate kinase (ATP:CDP),nuclear | ATP + Cytidine-5'-DIphosphate ⇌ Cytidine-5'-Triphosphate + ADP | nucleus | 2.7.4.6 | (Nme2 and Nme1) or (Nme1 and Nme2) | -
UMP kinase (CTP),nuclear | Cytidine-5'-Triphosphate + Uridine-5'-Monophosphate ⇌ Cytidine-5'-DIphosphate + Uridine Diphosphate | nucleus | - | Cmpk1 | -
Cytidylate kinase (dCMP,CTP),nuclear | Deoxycytidylic Acid + Uridine-5'-TrIphosphate ⇌ Deoxycytidine-5'-Diphosphate + Uridine Diphosphate | nucleus | - | Cmpk1 | -
Cytidylate kinase (dCMP,dGTP),nuclear | Deoxyguanosine-5'-Triphosphate + Deoxycytidylic Acid ⇌ Deoxyguanosine-5'-Diphosphate + Deoxycytidine-5'-Diphosphate | nucleus | - | Cmpk1 | -
Cytidylate kinase (dCMP,dCTP),nuclear | Deoxycytidylic Acid + Deoxycytidine-5'-Triphosphate ⇌ 2 Deoxycytidine-5'-Diphosphate | nucleus | - | Cmpk1 | -
Cytidylate kinase (dCMP,dATP),nuclear | Deoxycytidylic Acid + Deoxyadenosine Triphosphate ⇌ Deoxycytidine-5'-Diphosphate + Deoxyadenosine Diphosphate | nucleus | - | Cmpk1 | -
Nucleoside-diphosphate kinase (ATP:dADP), nuclear | ATP + Deoxyadenosine Diphosphate ⇌ Deoxyadenosine Triphosphate + ADP | nucleus | 2.7.4.6 | (Nme2 and Nme1) or (Nme1 and Nme2) | -
UMP kinase (dATP),nuclear | Deoxyadenosine Triphosphate + Uridine-5'-Monophosphate ⇌ Deoxyadenosine Diphosphate + Uridine Diphosphate | nucleus | - | Cmpk1 | -
Deoxycytidine kinase, nuclear (UTP) | Uridine-5'-TrIphosphate + Deoxycytidine ⇌ H+ + Deoxycytidylic Acid + Uridine Diphosphate | nucleus | 2.7.1.74 | Dck | -
Cytidylate kinase (dCMP),nuclear | ATP + Deoxycytidylic Acid ⇌ Deoxycytidine-5'-Diphosphate + ADP | nucleus | 2.7.4.13, 2.7.4.14, 2.7.4.25 | Cmpk1 | -
Cytidylate kinase (dCMP,GTP),nuclear | Deoxycytidylic Acid + GTP ⇌ Deoxycytidine-5'-Diphosphate + GDP | nucleus | - | Cmpk1 | -
Nucleoside-diphosphate kinase (ATP:dCDP), nuclear | ATP + Deoxycytidine-5'-Diphosphate ⇌ Deoxycytidine-5'-Triphosphate + ADP | nucleus | 2.7.4.6 | (Nme2 and Nme1) or (Nme1 and Nme2) | -
UMP kinase (dCTP),nuclear | Deoxycytidine-5'-Triphosphate + Uridine-5'-Monophosphate ⇌ Deoxycytidine-5'-Diphosphate + Uridine Diphosphate | nucleus | - | Cmpk1 | -
Nucleoside-diphosphate kinase (ATP:UDP), nuclear | ATP + Uridine Diphosphate ⇌ Uridine-5'-TrIphosphate + ADP | nucleus | 2.7.4.6 | (Nme2 and Nme1) or (Nme1 and Nme2) | -
UMP kinase (UTP),nuclear | Uridine-5'-TrIphosphate + Uridine-5'-Monophosphate ⇌ 2 Uridine Diphosphate | nucleus | - | Cmpk1 | -
UMP kinase (GTP),nuclear | GTP + Uridine-5'-Monophosphate ⇌ Uridine Diphosphate + GDP | nucleus | - | Cmpk1 | -
Nucleoside-diphosphate kinase (ATP:GDP), nuclear | ATP + GDP ⇌ ADP + GTP | nucleus | 2.7.4.6 | (Nme2 and Nme1) or (Nme1 and Nme2) | -
UMP kinase (dGTP),nuclear | Deoxyguanosine-5'-Triphosphate + Uridine-5'-Monophosphate ⇌ Deoxyguanosine-5'-Diphosphate + Uridine Diphosphate | nucleus | - | Cmpk1 | -
Nucleoside-diphosphate kinase (ATP:dGDP), nuclear | ATP + Deoxyguanosine-5'-Diphosphate ⇌ Deoxyguanosine-5'-Triphosphate + ADP | nucleus | 2.7.4.6 | (Nme2 and Nme1) or (Nme1 and Nme2) | -
UMP kinase  nuclear | ATP + Uridine-5'-Monophosphate ⇌ Uridine Diphosphate + ADP | nucleus | 2.7.4.14, 2.7.4.22, 2.7.4.4 | Cmpk1 | -
Deoxycytidine kinase, nuclear (ATP) | ATP + Deoxycytidine ⇌ H+ + Deoxycytidylic Acid + ADP | nucleus | 2.7.1.145, 2.7.1.213, 2.7.1.74 | Dck | -
Deoxyadenosine deaminase, extracellular | H+ + H2O + 2-Deoxyadenosine → Ammonium + Deoxyinosine | extracellular space | 3.5.4.4 | Ada | -
Deoxycytidine kinase, mitochondrial (ATP) | ATP + Deoxycytidine ⇌ H+ + ADP + Deoxycytidylic Acid | mitochondrion | 2.7.1.145, 2.7.1.213, 2.7.1.74 | - | -
Deoxycytidine deaminase, nuclear | H2O + H+ + Deoxycytidine → Ammonium + Deoxyuridine | nucleus | 3.5.4.5 | Aicda | -
Deoxyguanosine kinase | ATP + Deoxyguanosine → H+ + ADP + Dgmp | mitochondrion | 2.7.1.113, 2.7.1.145, 2.7.1.74 | Dguok | -
Deoxyguanylate kinase (dGMP:dATP) (mitochondrial) | Deoxyadenosine Triphosphate + Dgmp ⇌ Deoxyadenosine Diphosphate + Deoxyguanosine-5'-Diphosphate | mitochondrion | - | - | -
Nucleoside-diphosphate kinase, mitochondria | ATP + Deoxyadenosine Diphosphate → ADP + Deoxyadenosine Triphosphate | mitochondrion | 2.7.4.6 | Nme4 or Nme6 | -
Nucleoside-diphosphate kinase (ATP:dGDP), mitochondrial | ATP + Deoxyguanosine-5'-Diphosphate → ADP + Deoxyguanosine-5'-Triphosphate | mitochondrion | 2.7.4.6 | Nme4 or Nme6 | -
Deoxyuridine kinase (ATP:Deoxyuridine) | ATP + Deoxyuridine → ADP + H+ + Deoxyuridine-5'-Monophosphate | cytosol | 2.7.1.145, 2.7.1.21 | Tk1 or Tk2 | -
Nucleoside-diphosphatase (IDP), extracellular | H2O + Inosine-5'-Diphosphate → H+ + Orthophosphate + Inosine-5'-Monophosphate | extracellular space | 3.6.1.5, 3.6.1.6, 3.6.1.64 | Cant1 or Entpd1 or Entpd8 or Entpd3 | -
Nucleoside-diphosphatase (UDP), endoplasmic reticulum | H2O + Uridine Diphosphate → H+ + Orthophosphate + Uridine-5'-Monophosphate | endoplasmic reticulum | 3.1.3.2, 3.6.1.5, 3.6.1.6, 3.6.1.9 | Cant1 or Entpd5 or Entpd4 or Entpd4b | -
Nucleoside-diphosphatase (UDP), Golgi apparatus | Uridine Diphosphate + H2O → H+ + Orthophosphate + Uridine-5'-Monophosphate | Golgi apparatus | 3.1.3.2, 3.6.1.5, 3.6.1.6, 3.6.1.9 | Entpd4 or Entpd4b | -
Nucleoside-diphosphatase (UTP), extracellular | H2O + Uridine-5'-TrIphosphate → H+ + Orthophosphate + Uridine Diphosphate | extracellular space | 3.1.3.2, 3.6.1.15, 3.6.1.39, 3.6.1.5 | Cant1 or Entpd1 or Entpd8 or Entpd3 | -
Nucleoside-diphosphatase (UDP), extracellular | H2O + Uridine Diphosphate → H+ + Orthophosphate + Uridine-5'-Monophosphate | extracellular space | 3.1.3.2, 3.6.1.5, 3.6.1.6, 3.6.1.9 | Cant1 or Entpd1 or Entpd8 or Entpd3 | -
5'-nucleotidase (UMP), extracellular | H2O + Uridine-5'-Monophosphate → Orthophosphate + Uridine | extracellular space | 3.1.3.5 | Nt5e | -
Nucleoside-diphosphate kinase (ATP dIDP) | ATP + Deoxyinosine-5'-Diphosphate ⇌ ADP + Deoxyinosine-5'-Triphosphate | cytosol | 2.7.4.6 | Nme3 or (Nme2 and Nme1) or Nme6 or Nme7 | -
Nucleoside triphosphate pyrophosphorylase (ditp) | H2O + Deoxyinosine-5'-Triphosphate → H+ + Diphosphate + 2-Deoxyinosine 5-Phosphate | cytosol | 3.6.1.-, 3.6.1.66 | Itpa | -
5'-nucleotidase (dIMP) | H2O + 2-Deoxyinosine 5-Phosphate → Orthophosphate + Deoxyinosine | cytosol | - | Nt5c or Phex | -
Nucleoside-diphosphate kinase (ATP:dIDP), nuclear | ATP + Deoxyinosine-5'-Diphosphate ⇌ ADP + Deoxyinosine-5'-Triphosphate | nucleus | 2.7.4.6 | (Nme2 and Nme1) or (Nme1 and Nme2) | -
ATP:dTDP phosphotransferase, mitochondria | ATP + Deoxythymidine-5'-Diphosphate → ADP + Deoxythymidine-5'-Triphosphate | mitochondrion | 2.7.4.6 | Nme4 | -
Nucleoside-diphosphate kinase (ATP:dTDP), nuclear | ATP + Deoxythymidine-5'-Diphosphate ⇌ ADP + Deoxythymidine-5'-Triphosphate | nucleus | 2.7.4.6 | (Nme2 and Nme1) or (Nme1 and Nme2) | -
Nucleoside-diphosphate kinase (ATP:dUDP), nuclear | ATP + Deoxyuridine-5'-Diphosphate ⇌ ADP + Deoxyuridine-5'-Triphosphate | nucleus | 2.7.4.6 | (Nme2 and Nme1) or (Nme1 and Nme2) | -
DUTP diphosphatase, nuclear | H2O + Deoxyuridine-5'-Triphosphate → Diphosphate + H+ + Deoxyuridine-5'-Monophosphate | nucleus | 3.6.1.-, 3.6.1.23, 3.6.1.9 | Dut | -
ATP:dCDP phosphotransferase, mitochondria | ATP + Deoxycytidine-5'-Diphosphate → ADP + Deoxycytidine-5'-Triphosphate | mitochondrion | 2.7.4.6 | Nme4 | -
Nucleoside-diphosphate kinase (ATP:IDP), nuclear | ATP + Inosine-5'-Diphosphate ⇌ ADP + Iinosine-5'-Triphosphate | nucleus | 2.7.4.6 | (Nme2 and Nme1) or (Nme1 and Nme2) | -
5'-nucleotidase (CMP), extracellular | H2O + Cytidine 5'-Monophosphate → Orthophosphate + Cytidine | extracellular space | 3.1.3.5, 3.1.3.91 | Nt5e or Nt5c | -
5'-nucleotidase (AMP), extracellular | H2O + AMP → Adenosine + Orthophosphate | extracellular space | 3.1.3.5 | Nt5e or Nt5c | -
Nucleoside-triphosphatase (GTP) | H2O + GTP → H+ + Orthophosphate + GDP | extracellular space | 3.6.1.15, 3.6.1.5, 3.6.5.1, 3.6.5.2, 3.6.5.3, 3.6.5.4, 3.6.5.5, 3.6.5.6 | Cant1 or Entpd1 or Entpd8 or Entpd3 | -
Nucleoside-diphosphatase (GDP), extracellular | H2O + GDP → H+ + Orthophosphate + Guanosine-5'-Monophosphate | extracellular space | 3.6.1.42, 3.6.1.5, 3.6.1.6 | Cant1 or Entpd1 or Entpd8 or Entpd3 | -
5'-nucleotidase (GMP), extracellular | H2O + Guanosine-5'-Monophosphate → Orthophosphate + Guanosine | extracellular space | 3.1.3.5 | Nt5e or Nt5c | -
3',5'-cyclic-nucleotide phosphodiesterase,Golgi | H2O + 3,5-Cyclic Adenosine Monophosphate → H+ + AMP | Golgi apparatus | 3.1.4.17, 3.1.4.53 | Pde10a | -
3',5'-cyclic-nucleotide phosphodiesterase, Golgi | H2O + 3,5-Cyclic Guanosine Monophosphate → H+ + Guanosine-5'-Monophosphate | Golgi apparatus | 3.1.4.17, 3.1.4.35 | Pde10a | -
Guanosine 3',5'-cyclic phosphate 5'-nucleotidohydrolase, nucleus | 3,5-Cyclic Guanosine Monophosphate + H2O → H+ + Guanosine-5'-Monophosphate | nucleus | 3.1.4.17, 3.1.4.35 | Pde9a | -
Sulfate adenylyltransferase | ATP + H+ + Sulfate → Diphosphate + 5-Adenylyl Sulfate | cytosol | 2.7.7.4 | Papss2 or Papss1 | -
Adenylyl-sulfate kinase | ATP + 5-Adenylyl Sulfate → ADP + H+ + 3'-Phosphoadenylyl Sulfate | cytosol | 2.7.1.25 | Papss2 or Papss1 | -
3'-Phospho-5'-adenylyl sulfate 3'-phosphohydrolase | H2O + 3'-Phosphoadenylyl Sulfate → Orthophosphate + 5-Adenylyl Sulfate | cytosol | 3.1.3.7 | Bpnt1 | -
Xanthine oxidase (hypoxanthine) | H2O + Oxygen + Hypoxanthine → Hydrogen Peroxide + Xanthine | cytosol | 1.17.3.2 | Xdh | -
Adenylate kinase | ATP + AMP ⇌ 2 ADP | cytosol | 2.7.4.3 | Ak7 or Ak1 or Ak5 or Ak2 | -
3',5'-bisphosphate nucleotidase | H2O + Adenosine 3,5-Bismonophosphate → Orthophosphate + AMP | cytosol | 3.1.3.7, 3.1.3.97 | Bpnt1 | -
Deoxyuridine phosphorylase | Orthophosphate + Deoxyuridine ⇌ 2-Deoxy-D-Ribose 1-Phosphate + Uracil | cytosol | 2.4.2.1, 2.4.2.2, 2.4.2.3, 2.4.2.4 | Pnp2 or Pnp or Upp2 | -
Nucleoside diphosphate kinase  ATPIDP | ATP + Inosine-5'-Diphosphate ⇌ ADP + Iinosine-5'-Triphosphate | cytosol | 2.7.4.6 | Nme3 or (Nme2 and Nme1) or Nme6 or Nme7 | -
Nucleoside triphosphate pyrophosphorylase (itp) | H2O + Iinosine-5'-Triphosphate → H+ + Diphosphate + Inosine-5'-Monophosphate | cytosol | 3.6.1.-, 3.6.1.8, 3.6.1.9 | Itpa | -
Thymidine kinase (ATP:thymidine) | ATP + Thymidine → ADP + H+ + Deoxythymidine-5'-Phosphate | cytosol | 2.7.1.145, 2.7.1.21 | Tk2 or Tk1 | -
5'-nucleotidase (AMP) | H2O + AMP → Orthophosphate + Adenosine | cytosol | 3.1.3.5 | Nt5c2 or Nt5c1b or Nt5c or Nt5c1a or Nt5c3 | -
Adenosine kinase | ATP + Adenosine → ADP + H+ + AMP | cytosol | 2.7.1.20, 2.7.1.74 | Adk | -
ADPribose diphosphatase | H2O + Adenosine-5'-Diphosphate-Ribose → 2 H+ + AMP + Alpha-D-Ribose 5-Phosphate | cytosol | 3.6.1.13 | Nudt5 | -
Adentylate kinase  GTP | AMP + GTP ⇌ ADP + GDP | mitochondrion | 2.7.4.10, 2.7.4.4 | Ak3 | -
Nucleoside-diphosphate kinase (ATP:GDP), mitochondrial | ATP + GDP ⇌ ADP + GTP | mitochondrion | 2.7.4.6 | Nme4 or Nme6 | -
Deoxyadenosine deaminase | H2O + H+ + 2-Deoxyadenosine → Ammonium + Deoxyinosine | cytosol | 3.5.4.4 | Ada | -
Deoxyadenosine kinase | ATP + 2-Deoxyadenosine → ADP + H+ + Deoxyadenosine Monophosphate | cytosol | 2.7.1.145, 2.7.1.74, 2.7.1.76 | - | -
5'-nucleotidase (dAMP) | H2O + Deoxyadenosine Monophosphate → Orthophosphate + 2-Deoxyadenosine | cytosol | 3.1.3.5, 3.1.3.89 | Nt5c2 or Nt5c or Nt5c1b or Nt5c1a or Nt5c3 or Nt5e | -
Deoxyuridine kinase (ATP:Deoxyuridine), mitochondrial | ATP + Deoxyuridine → H+ + ADP + Deoxyuridine-5'-Monophosphate | mitochondrion | 2.7.1.145, 2.7.1.21 | Tk2 | -
5'-nucleotidase (dUMP),mitochondrial | H2O + Deoxyuridine-5'-Monophosphate → Orthophosphate + Deoxyuridine | mitochondrion | 3.1.3.5, 3.1.3.89 | Nt5m | -
Uridylate kinase (dUMP), mitochondrial | ATP + Deoxyuridine-5'-Monophosphate ⇌ ADP + Deoxyuridine-5'-Diphosphate | mitochondrion | 2.7.4.13, 2.7.4.4, 2.7.4.9 | Dtymk | -
ATP:dUDP phosphotransferase, mitochondria | ATP + Deoxyuridine-5'-Diphosphate ⇌ ADP + Deoxyuridine-5'-Triphosphate | mitochondrion | 2.7.4.6 | Nme4 or Nme6 | -
DUTP diphosphatase | H2O + Deoxyuridine-5'-Triphosphate → H+ + Diphosphate + Deoxyuridine-5'-Monophosphate | mitochondrion | 3.6.1.-, 3.6.1.23, 3.6.1.9 | Dut or Itpa | -
5'-nucleotidase (dTMP), mitochondrial | H2O + Deoxythymidine-5'-Phosphate → Orthophosphate + Thymidine | mitochondrion | 3.1.3.35, 3.1.3.5, 3.1.3.89 | Nt5m | -
Thymidine kinase (ATP:thymidine) | ATP + Thymidine → H+ + ADP + Deoxythymidine-5'-Phosphate | mitochondrion | 2.7.1.145, 2.7.1.21 | Tk2 | -
Deoxyguanosine kinase | ATP + Deoxyguanosine → ADP + H+ + Dgmp | cytosol | 2.7.1.113, 2.7.1.145, 2.7.1.74 | Dguok | -
5'-nucleotidase (dGMP) | H2O + Dgmp → Orthophosphate + Deoxyguanosine | cytosol | 3.1.3.5, 3.1.3.89 | Nt5c2 or Nt5c or Nt5c1b or Nt5c1a or Nt5c3 or Nt5e | -

Genes: Ak4, Ak2, Ak5, Ak3, Adcy6, Adcy10, Adcy3, Adcy8, Adcy2, Adcy7, Adcy1, Adcy4, Adcy9, Adcy5, Nudt5, Papss2, Papss1, Adsl, Ampd2, Ampd1, Ampd3, Entpd2, Entpd1, Entpd3, Entpd6, Entpd5, Entpd8, Bpnt1, Uck2, Uck1, Aicda, Cmpk1, Cmpk2, Ada, Dck, Dguok, Tk1, Tk2, Dut, Itpa, Gucy1a2, Gucy1b1, Npr2, Gucy2f, Gucy2c, Npr1, Gucy2e, Gucy1a1, Cant1, Dctpp1, Entpd4, Entpd4b, Dtymk, Nme3, Nme2, Nme1, Nme6, Nme7, Nme4, Nt5c, Phex, Nt5m, Nt5e, Pde3a, Pde4b, Pde8a, Pde1b, Pde7a, Pde4c, Pde1c, Pde4d, Pde1a, Pde3b, Pde10a, Pde4a, Pde2a, Pde7b, Pde11a, Pde8b, Pde6c, Pde9a, Pde5a, Pde6a, Pde6b, Pde6h, Pde6d, Pde6g, Txnrd1, Gmpr, Gmpr2, Xdh, Rrm2b, Rrm1, Rrm2, Uckl1, Ak7, Ak1, Adss2, Adss1, Ctps1, Ctps2, Guk1, Pnp2, Pnp, Upp2, Gmps, Impdh1, Impdh2, Nt5c2, Nt5c1b, Nt5c1a, Nt5c3, Adk, Tyms